HepG2 (SysBioChalmers/EnzymeConstrained_humanModels): Fatty acid desaturation (even-chain)
Organism: an organism or community that the file does not name
12 reactions and 6 genes.

1. Stearoyl Coenzyme A 9-Desaturase, EC 1.14.19.1
   H+ + myristoyl-CoA + NADPH + O2 → (9E)-tetradecenoyl-CoA + 2 H2O + NADP+  (cytosol)
   Genes: SCD or SCD5

2. Stearoyl Coenzyme A 9-Desaturase, EC 1.14.19.1
   H+ + myristoyl-CoA + NADPH + O2 → (7Z)-tetradecenoyl-CoA + 2 H2O + NADP+  (cytosol)
   Genes: SCD or SCD5

3. Stearoyl Coenzyme A 9-Desaturase, EC 1.14.19.1
   H+ + myristoyl-CoA + NADPH + O2 → 5-tetradecenoyl-CoA + 2 H2O + NADP+  (cytosol)
   Genes: SCD or SCD5

4. HMR_2286, EC 1.14.19.1
   H+ + NADPH + O2 + palmitoyl-CoA → 2 H2O + NADP+ + palmitoleoyl-CoA  (cytosol)
   Genes: SCD or SCD5

5. Stearoyl Coenzyme A 9-Desaturase, EC 1.14.19.1
   H+ + NADPH + O2 + palmitoyl-CoA → 7-hexadecenoyl-CoA + 2 H2O + NADP+  (cytosol)
   Genes: SCD or SCD5

6. Stearoyl Coenzyme A 9-Desaturase, EC 1.14.19.1
   H+ + NADPH + O2 + stearoyl-CoA → (13Z)-octadecenoyl-CoA + 2 H2O + NADP+  (cytosol)
   Genes: SCD or SCD5

7. Stearoyl Coenzyme A 9-Desaturase, EC 1.14.19.1
   H+ + NADPH + O2 + stearoyl-CoA → cis-vaccenoyl-CoA + 2 H2O + NADP+  (cytosol)
   Genes: SCD or SCD5

8. HMR_2294, EC 1.14.19.1
   H+ + NADPH + O2 + stearoyl-CoA → 2 H2O + NADP+ + oleoyl-CoA  (cytosol)
   Genes: SCD or SCD5 or FADS6

9. HMR 2359, EC 1.14.19.-
   H+ + NADPH + O2 + oleoyl-CoA → (6Z,9Z)-octadecadienoyl-CoA + 2 H2O + NADP+  (cytosol)
   Genes: FADS2 or FADS1 or FADS3

10. Stearoyl Coenzyme A 9-Desaturase, EC 1.14.19.1
   H+ + NADPH + O2 + stearoyl-CoA → (9E)-octadecenoyl-CoA + 2 H2O + NADP+  (cytosol)
   Genes: SCD or SCD5

11. Stearoyl Coenzyme A 9-Desaturase, EC 1.14.19.1
   H+ + NADPH + O2 + stearoyl-CoA → (7Z)-octadecenoyl-CoA + 2 H2O + NADP+  (cytosol)
   Genes: SCD or SCD5

12. HMR 2365, EC 1.14.19.-
   (8Z,11Z)-eicosadienoyl-CoA + H+ + NADPH + O2 → (5Z,8Z,11Z)-eicosatrienoyl-CoA + 2 H2O + NADP+  (cytosol)
   Genes: FADS2 or FADS1 or FADS3

Genes: SCD, SCD5, FADS6, FADS2, FADS1, FADS3